Acacae.tcds.top4.gramPosN.cim8.manual (NoraBeier/cAAMsGEMs_of_SIHUMIx): Redox Metabolism
Organism: an organism or community that the file does not name
3 reactions and 1 gene.
The model file names no subsystems; reactions are grouped by the subsystem or pathway that their identifiers have in BiGG, VMH, KEGG or MetaCyc, so a group may be only a fragment of its pathway.

reaction | equation | compartment | EC | gene rule | PMID
Nitronate Monooxygenase | Ethanolamine + Reduced FMN + O2 → Acetaldehyde + FMN + Nitrite + 2 H+ + 2 Hydrogen | cytosol | - | - | -
CMCBTFL | Carboxymycobactin T (R=8 carbon, final carbon is carboxyl group) [cytosol] + Iron (Fe3+) [extracellular space] → Iron(III) chelated carboxymycobactin T (R=8 carbon, final carbon is carboxyl group) [cytosol] | several | - | lcl_CP036345_1_prot_QMW71414_1_1775 | -
CMCBTFU | Iron(III) chelated carboxymycobactin T (R=8 carbon, final carbon is carboxyl group) → Carboxymycobactin T (R=8 carbon, final carbon is carboxyl group) + Iron (Fe3+) | cytosol | - | lcl_CP036345_1_prot_QMW71414_1_1775 | -